One subsystem of AGORA2 Enterococcus faecium E0045, a genome-scale metabolic model of Enterococcus faecium E0045, version 2.01: 112 reactions and 20 genes.

reaction | equation | compartment | EC | gene rule | PMID
14-methyl-hexa-decanoyl-ACP[acyl-carrier-protein] transferase | 14-methyl-hexa-decanoyl-ACP + Coenzyme A <-> acyl carrier protein + fa12coa,Anteiso-C17:0 CoA Anteisoheptadecanoyl-CoA | cytosol | 2.3.1.180 | OG9_RS15645 | -
2-methylbutanoyl-CoA[acyl-carrier-protein] transferase | 2-methylbutanoyl-CoA(4-) + acyl carrier protein <-> 2-methylbutanoyl-ACP,2-methylbutyryl-ACP + Coenzyme A | cytosol | 2.3.1.180 | OG9_RS15645 | -
12-methyl-tetra-decanoyl-ACP[acyl-carrier-protein] transferase | 12-methyl-tetra-decanoyl-ACP + Coenzyme A <-> acyl carrier protein + fa4coa,Anteiso-C15:0 CoA Anteisopentadecanoyl-CoA | cytosol | 2.3.1.180 | OG9_RS15645 | -
2-methylpropionyl-CoA[acyl-carrier-protein] transferase | acyl carrier protein + isobutyryl-CoA(4-) <-> 2-methylpropionyl-ACP,isobutyryl-ACP + Coenzyme A | cytosol | 2.3.1.180 | OG9_RS15645 | -
14-methyl-pentadecanoyl-ACP[acyl-carrier-protein] transferase | 14-methyl-pentadecanoyl-ACP + Coenzyme A <-> acyl carrier protein + fa6coa,Iso-C16:0 CoA Isohexadecanoyl-CoA | cytosol | 2.3.1.180 | OG9_RS15645 | -
15-methyl-hexa-decanoyl-ACP[acyl-carrier-protein] transferase | 15-methyl-hexa-decanoyl-ACP + Coenzyme A <-> acyl carrier protein + fa11coa, Iso-C17:0 CoA Isoheptadecanoyl-CoA | cytosol | 2.3.1.180 | OG9_RS15645 | -
13-methyl-tetra-decanoyl-ACP[acyl-carrier-protein] transferase | 13-methyl-tetra-decanoyl-ACP + Coenzyme A <-> acyl carrier protein + fa3coa,Iso-C15:0 CoA Isopentadecanoyl-CoA | cytosol | 2.3.1.180 | OG9_RS15645 | -
12-methyl-tridecanoyl-ACP[acyl-carrier-protein] transferase | 12-methyl-tridecanoyl-ACP + Coenzyme A <-> acyl carrier protein + fa1coa,Iso-C14:0 CoA Isotetradecanoyl-CoA | cytosol | 2.3.1.180 | OG9_RS15645 | -
3-methylbutanoyl-CoA[acyl-carrier-protein] transferase | acyl carrier protein + Isovaleryl-CoA <-> 3-methylbutanoyl-ACP,isovaleryl-ACP + Coenzyme A | cytosol | 2.3.1.180 | OG9_RS15645 | -
hexadecanoyl-ACP[acyl-carrier-protein] transferase | Coenzyme A + Palmitoyl-ACP (n-C16:0ACP) <-> acyl carrier protein + Palmitoyl-CoA (n-C16:0CoA) | cytosol | 2.3.1.180 | OG9_RS15645 | -
stearyl-ACP[acyl-carrier-protein] transferase | Coenzyme A + Octadecanoyl-ACP (n-C18:0ACP) <-> acyl carrier protein + Stearoyl-CoA (n-C18:0CoA) | cytosol | 2.3.1.180 | OG9_RS15645 | -
tetradecanoyl-ACP[acyl-carrier-protein] transferase | Coenzyme A + Myristoyl-ACP (n-C14:0ACP) <-> acyl carrier protein + Tetradecanoyl-CoA (n-C14:0CoA) | cytosol | 2.3.1.180 | OG9_RS15645 | -
myristoyl-1-acylglycerol-3-phosphate O-acyltransferase | 1-tetradecanoyl-sn-glycerol 3-phosphate + Tetradecanoyl-CoA (n-C14:0CoA) -> Coenzyme A + 1,2-ditetradecanoyl-sn-glycerol 3-phosphate | cytosol | 2.3.1.51 | OG9_RS13130 | -
CDP-diacylglycerol synthetase (n-C14:0) | CTP + proton + 1,2-ditetradecanoyl-sn-glycerol 3-phosphate -> CDP-1,2-ditetradecanoylglycerol + Diphosphate | cytosol | 2.7.7.41 | OG9_RS08850 | -
Phosphatidylglycerol synthase (n-C14:0) | CDP-1,2-ditetradecanoylglycerol + Glycerol 3-phosphate -> CMP + proton + Phosphatidylglycerophosphate (ditetradecanoyl, n-C14:0) | cytosol | 2.7.8.5 | OG9_RS15030 or OG9_RS16690 | -
stearoyl-1-acylglycerol-3-phosphate O-acyltransferase | 1-octadecanoyl-sn-glycerol 3-phosphate + Stearoyl-CoA (n-C18:0CoA) -> Coenzyme A + 1,2-dioctadecanoyl-sn-glycerol 3-phosphate | cytosol | 2.3.1.51 | OG9_RS13130 | -
CDP-diacylglycerol synthetase (n-C18:0) | CTP + proton + 1,2-dioctadecanoyl-sn-glycerol 3-phosphate -> CDP-1,2-dioctadecanoylglycerol + Diphosphate | cytosol | 2.7.7.41 | OG9_RS08850 | -
Phosphatidylglycerol synthase (n-C18:0) | CDP-1,2-dioctadecanoylglycerol + Glycerol 3-phosphate -> CMP + proton + Phosphatidylglycerophosphate (dioctadecanoyl, n-C18:0) | cytosol | 2.7.8.5 | OG9_RS16690 or OG9_RS15030 | -
phosphatidylglycerol phosphate phosphatase (n-C18:0) | Water + Phosphatidylglycerophosphate (dioctadecanoyl, n-C18:0) -> Phosphatidylglycerol (dioctadecanoyl, n-C18:0) + hydrogenphosphate | cytosol | 3.1.3.27 | - | -
stearoyl-cardiolipin synthase | 2 Phosphatidylglycerol (dioctadecanoyl, n-C18:0) <-> cardiolipin (tetraoctadecanoyl, n-C18:0) + Glycerol | cytosol | 2.7.8.- | OG9_RS11665 or OG9_RS07485 | -
myristoyl-cardiolipin synthase | 2 Phosphatidylglycerol (ditetradecanoyl, n-C14:0) <-> cardiolipin (tetratetradecanoyl, n-C14:0) + Glycerol | cytosol | 2.7.8.- | OG9_RS11665 or OG9_RS07485 | -
palmitoyl-cardiolipin synthase | 2 Phosphatidylglycerol (dihexadecanoyl, n-C16:0) <-> cardiolipin (tetrahexadecanoyl, n-C16:0) + Glycerol | cytosol | 2.7.8.- | OG9_RS07485 or OG9_RS11665 | -
anteisopentadecanoyl-cardiolipin synthase | 2 Phosphatidylglycerol (12-methyl-tetradecanoyl, anteiso-C15) <-> cardiolipin (12-methyl-tetradecanoyl, anteiso-C15) + Glycerol | cytosol | 2.7.8.- | OG9_RS07485 or OG9_RS11665 | -
anteisoheptadecanoyl-cardiolipin synthase | 2 Phosphatidylglycerol (14-methyl-hexadecanoyl, anteiso-C17) <-> cardiolipin (14-methyl-hexadecanoyl, anteiso-C17) + Glycerol | cytosol | 2.7.8.- | OG9_RS11665 or OG9_RS07485 | -
isotetradecanoyl-cardiolipin synthase | 2 Phosphatidylglycerol (12-methyltridecanoyl, iso-C14) <-> cardiolipin (12-methyl-tridecanoyl, iso-C14) + Glycerol | cytosol | 2.7.8.- | OG9_RS07485 or OG9_RS11665 | -
isopentadecanoyl-cardiolipin synthase | 2 Phosphatidylglycerol (13-methyltetradecanoyl, iso-C15) <-> cardiolipin (13-methyl-tetradecanoyl, iso-C15) + Glycerol | cytosol | 2.7.8.- | OG9_RS11665 or OG9_RS07485 | -
isohexadecanoyl-cardiolipin synthase | 2 Phosphatidylglycerol (14-methylpentadecanoyl, iso-C16) <-> cardiolipin (14-methyl-pentadecanoyl, iso-C16) + Glycerol | cytosol | 2.7.8.- | OG9_RS07485 or OG9_RS11665 | -
isoheptadecanoyl-cardiolipin synthase | 2 Phosphatidylglycerol (15-methyl-hexadecanoyl, iso-C17) <-> cardiolipin (15-methyl-hexadecanoyl, iso-C17) + Glycerol | cytosol | 2.7.8.- | OG9_RS07485 or OG9_RS11665 | -
Glycerol dehydrogenase | Glycerol + Nicotinamide adenine dinucleotide -> glycerone + proton + Nicotinamide adenine dinucleotide - reduced | cytosol | 1.1.1.6 | OG9_RS12390 | -
Glycerol Kinase | ATP + Glycerol -> ADP + Glycerol 3-phosphate + proton | cytosol | 2.7.1.30 | OG9_RS15010 | -
glycerol-3-phosphate acyltransferase (C12:0) | Dodecanoyl-ACP (n-C12:0ACP) + Glycerol 3-phosphate -> 1-acyl-sn-glycerol 3-phosphate(2-) + acyl carrier protein | cytosol | 2.3.1.15 | OG9_RS14405 and OG9_RS11300 | -
1-tetradecanoyl-sn-glycerol 3-phosphate O-acyltransferase (n-C12:0) | 1-acyl-sn-glycerol 3-phosphate(2-) + Dodecanoyl-ACP (n-C12:0ACP) -> acyl carrier protein + 1,2-didodecanoyl-sn-glycerol 3-phosphate | cytosol | 2.3.1.51 | OG9_RS13130 | -
CDP-diacylglycerol synthetase (n-C12:0) | CTP + proton + 1,2-didodecanoyl-sn-glycerol 3-phosphate -> CDP-1,2-didodecanoylglycerol + Diphosphate | cytosol | 2.7.7.41 | OG9_RS08850 | -
Phosphatidylglycerol synthase (n-C12:0) | CDP-1,2-didodecanoylglycerol + Glycerol 3-phosphate -> CMP + proton + Phosphatidylglycerophosphate (didodecanoyl, n-C12:0) | cytosol | 2.7.8.5 | OG9_RS16690 or OG9_RS15030 | -
glycerol-3-phosphate acyltransferase (C14:0) | Glycerol 3-phosphate + Myristoyl-ACP (n-C14:0ACP) -> 1-tetradecanoyl-sn-glycerol 3-phosphate + acyl carrier protein | cytosol | 2.3.1.15 | OG9_RS14405 and OG9_RS11300 | -
1-tetradecanoyl-sn-glycerol 3-phosphate O-acyltransferase (n-C14:0) | 1-tetradecanoyl-sn-glycerol 3-phosphate + Myristoyl-ACP (n-C14:0ACP) -> acyl carrier protein + 1,2-ditetradecanoyl-sn-glycerol 3-phosphate | cytosol | 2.3.1.51 | OG9_RS13130 | -
glycerol-3-phosphate acyltransferase (C14:1) | Glycerol 3-phosphate + cis-tetradec-7-enoyl-[acyl-carrier protein] (n-C14:1) -> 1-tetradec-7-enoyl-sn-glycerol 3-phosphate + acyl carrier protein | cytosol | 2.3.1.15 | OG9_RS11300 and OG9_RS14405 | -
1-tetradec-7-enoyl-sn-glycerol 3-phosphate O-acyltransferase (n-C14:1) | 1-tetradec-7-enoyl-sn-glycerol 3-phosphate + cis-tetradec-7-enoyl-[acyl-carrier protein] (n-C14:1) -> acyl carrier protein + 1,2-ditetradec-7-enoyl-sn-glycerol 3-phosphate | cytosol | 2.3.1.51 | OG9_RS13130 | -
CDP-diacylglycerol synthetase (n-C14:1) | CTP + proton + 1,2-ditetradec-7-enoyl-sn-glycerol 3-phosphate -> CDP-1,2-ditetradec-7-enoylglycerol + Diphosphate | cytosol | 2.7.7.41 | OG9_RS08850 | -
Phosphatidylglycerol synthase (n-C14:1) | CDP-1,2-ditetradec-7-enoylglycerol + Glycerol 3-phosphate -> CMP + proton + Phosphatidylglycerophosphate (ditetradec-7-enoyl, n-C14:1) | cytosol | 2.7.8.5 | OG9_RS15030 or OG9_RS16690 | -
glycerol-3-phosphate acyltransferase (C16:0) | Glycerol 3-phosphate + Palmitoyl-ACP (n-C16:0ACP) -> 1-hexadecanoyl-sn-glycerol 3-phosphate + acyl carrier protein | cytosol | 2.3.1.15 | OG9_RS11300 and OG9_RS14405 | -
palmitoyl-1-acylglycerol-3-phosphate O-acyltransferase | 1-hexadecanoyl-sn-glycerol 3-phosphate + Palmitoyl-CoA (n-C16:0CoA) -> Coenzyme A + 1,2-dihexadecanoyl-sn-glycerol 3-phosphate | cytosol | 2.3.1.51 | OG9_RS13130 | -
CDP-diacylglycerol synthetase (n-C16:0) | CTP + proton + 1,2-dihexadecanoyl-sn-glycerol 3-phosphate -> CDP-1,2-dihexadecanoylglycerol + Diphosphate | cytosol | 2.7.7.41 | OG9_RS08850 | -
Phosphatidylglycerol synthase (n-C16:0) | CDP-1,2-dihexadecanoylglycerol + Glycerol 3-phosphate -> CMP + proton + Phosphatidylglycerophosphate (dihexadecanoyl, n-C16:0) | cytosol | 2.7.8.5 | OG9_RS15030 or OG9_RS16690 | -
1-hexadecanoyl-sn-glycerol 3-phosphate O-acyltransferase (n-C16:0) | 1-hexadecanoyl-sn-glycerol 3-phosphate + Palmitoyl-ACP (n-C16:0ACP) -> acyl carrier protein + 1,2-dihexadecanoyl-sn-glycerol 3-phosphate | cytosol | 2.3.1.51 | OG9_RS13130 | -
glycerol-3-phosphate acyltransferase (C16:1) | Glycerol 3-phosphate + cis-hexadec-9-enoyl-[acyl-carrier protein] (n-C16:1) -> 1-hexadec-9-enoyl-sn-glycerol 3-phosphate + acyl carrier protein | cytosol | 2.3.1.15 | OG9_RS11300 and OG9_RS14405 | -
1-hexadec-7-enoyl-sn-glycerol 3-phosphate O-acyltransferase (n-C16:1) | 1-hexadec-9-enoyl-sn-glycerol 3-phosphate + cis-hexadec-9-enoyl-[acyl-carrier protein] (n-C16:1) -> acyl carrier protein + 1,2-dihexadec-9-enoyl-sn-glycerol 3-phosphate | cytosol | 2.3.1.51 | OG9_RS13130 | -
CDP-diacylglycerol synthetase (n-C16:1) | CTP + proton + 1,2-dihexadec-9-enoyl-sn-glycerol 3-phosphate -> CDP-1,2-dihexadec-9-enoylglycerol + Diphosphate | cytosol | 2.7.7.41 | OG9_RS08850 | -
Phosphatidylglycerol synthase (n-C16:1) | CDP-1,2-dihexadec-9-enoylglycerol + Glycerol 3-phosphate -> CMP + proton + Phosphatidylglycerophosphate (dihexadec-9-enoyl, n-C16:1) | cytosol | 2.7.8.5 | OG9_RS16690 or OG9_RS15030 | -
glycerol-3-phosphate acyltransferase (C18:0) | Glycerol 3-phosphate + Octadecanoyl-ACP (n-C18:0ACP) -> 1-octadecanoyl-sn-glycerol 3-phosphate + acyl carrier protein | cytosol | 2.3.1.15 | OG9_RS14405 and OG9_RS11300 | -
1-octadecanoyl-sn-glycerol 3-phosphate O-acyltransferase (n-C18:0) | 1-octadecanoyl-sn-glycerol 3-phosphate + Octadecanoyl-ACP (n-C18:0ACP) -> acyl carrier protein + 1,2-dioctadecanoyl-sn-glycerol 3-phosphate | cytosol | 2.3.1.51 | OG9_RS13130 | -
glycerol-3-phosphate acyltransferase (C18:1) | Glycerol 3-phosphate + cis-octadec-11-enoyl-[acyl-carrier protein] (n-C18:1) -> 1-octadec-11-enoyl-sn-glycerol 3-phosphate + acyl carrier protein | cytosol | 2.3.1.15 | OG9_RS14405 and OG9_RS11300 | -
1-octadec-7-enoyl-sn-glycerol 3-phosphate O-acyltransferase (n-C18:1) | 1-octadec-11-enoyl-sn-glycerol 3-phosphate + cis-octadec-11-enoyl-[acyl-carrier protein] (n-C18:1) -> acyl carrier protein + 1,2-dioctadec-11-enoyl-sn-glycerol 3-phosphate | cytosol | 2.3.1.51 | OG9_RS13130 | -
CDP-diacylglycerol synthetase (n-C18:1) | CTP + proton + 1,2-dioctadec-11-enoyl-sn-glycerol 3-phosphate -> CDP-1,2-dioctadec-11-enoylglycerol + Diphosphate | cytosol | 2.7.7.41 | OG9_RS08850 | -
Phosphatidylglycerol synthase (n-C18:1) | CDP-1,2-dioctadec-11-enoylglycerol + Glycerol 3-phosphate -> CMP + proton + Phosphatidylglycerophosphate (dioctadec-11-enoyl, n-C18:1) | cytosol | 2.7.8.5 | OG9_RS16690 or OG9_RS15030 | -
anteisopentadecanoyl-glycerol-3-phosphate O-acyltransferase | fa4coa,Anteiso-C15:0 CoA Anteisopentadecanoyl-CoA + Glycerol 3-phosphate + proton -> 1-anteisopentadecanoyl-sn-glycerol 3-phosphate (12-methyl-tetradecanoyl, anteiso-C15) + Coenzyme A | cytosol | 2.3.1.15 | OG9_RS14405 and OG9_RS11300 | -
anteisopentadecanoyl-1-acylglycerol-3-phosphate O-acyltransferase | 1-anteisopentadecanoyl-sn-glycerol 3-phosphate (12-methyl-tetradecanoyl, anteiso-C15) + fa4coa,Anteiso-C15:0 CoA Anteisopentadecanoyl-CoA -> Coenzyme A + proton + 1,2-dianteisopentadecanoyl-sn-glycerol 3-phosphate (12-methyl-tetradecanoyl, anteiso-C15) | cytosol | 2.3.1.51 | OG9_RS13130 | -
anteisopentadecanoyl-phosphatidate cytidylyltransferase | CTP + proton + 1,2-dianteisopentadecanoyl-sn-glycerol 3-phosphate (12-methyl-tetradecanoyl, anteiso-C15) -> CDP-1,2-dianteisopentadecanoylglycerol (12-methyl-tetradecanoyl, anteiso-C15) + Diphosphate | cytosol | 2.7.7.41 | OG9_RS08850 | -
anteisopentadecanoyl-CDPdiacylglycerolsn-glycerol-3-phosphate 3-phosphatidyltransferase | CDP-1,2-dianteisopentadecanoylglycerol (12-methyl-tetradecanoyl, anteiso-C15) + Glycerol 3-phosphate -> CMP + proton + Phosphatidylglycerophosphate (12-methyl-tetradecanoyl, anteiso-C15) | cytosol | 2.7.8.5 | OG9_RS16690 or OG9_RS15030 | -
anteisoheptadecanoyl-glycerol-3-phosphate O-acyltransferase | fa12coa,Anteiso-C17:0 CoA Anteisoheptadecanoyl-CoA + Glycerol 3-phosphate -> 1-anteisoheptadecanoyl-sn-glycerol 3-phosphate (14-methyl-hexadecanoyl, anteiso-C17) + Coenzyme A | cytosol | 2.3.1.15 | OG9_RS11300 and OG9_RS14405 | -
anteisoheptadecanoyl-1-acylglycerol-3-phosphate O-acyltransferase | 1-anteisoheptadecanoyl-sn-glycerol 3-phosphate (14-methyl-hexadecanoyl, anteiso-C17) + fa12coa,Anteiso-C17:0 CoA Anteisoheptadecanoyl-CoA -> Coenzyme A + 1,2-dianteisoheptadecanoyl-sn-glycerol 3-phosphate (14-methyl-hexadecanoyl, anteiso-C17) | cytosol | 2.3.1.51 | OG9_RS13130 | -
anteisoheptadecanoyl-phosphatidate cytidylyltransferase | CTP + proton + 1,2-dianteisoheptadecanoyl-sn-glycerol 3-phosphate (14-methyl-hexadecanoyl, anteiso-C17) -> CDP-1,2-dianteisoheptadecanoylglycerol (14-methyl-hexadecanoyl, anteiso-C17) + Diphosphate | cytosol | 2.7.7.41 | OG9_RS08850 | -
anteisoheptadecanoyl-CDPdiacylglycerolsn-glycerol-3-phosphate 3-phosphatidyltransferase | CDP-1,2-dianteisoheptadecanoylglycerol (14-methyl-hexadecanoyl, anteiso-C17) + Glycerol 3-phosphate -> CMP + proton + Phosphatidylglycerophosphate (14-methyl-hexadecanoyl, anteiso-C17) | cytosol | 2.7.8.5 | OG9_RS16690 or OG9_RS15030 | -
anteisoheptadecanoyl-Phosphatidylglycerophosphate phosphohydrolase | Water + Phosphatidylglycerophosphate (14-methyl-hexadecanoyl, anteiso-C17) -> Phosphatidylglycerol (14-methyl-hexadecanoyl, anteiso-C17) + hydrogenphosphate | cytosol | 3.1.3.27 | - | -
anteisoheptadecanoyl-CDPdiacylglycerol-serine O-phosphatidyltransferase | CDP-1,2-dianteisoheptadecanoylglycerol (14-methyl-hexadecanoyl, anteiso-C17) + L-serine -> CMP + proton + Phosphatidylserine (14-methyl-hexadecanoyl, anteiso-C17) | cytosol | 2.7.8.8 | - | -
anteisoheptadecanoyl-phosphatidylserine decarboxylase | proton + Phosphatidylserine (14-methyl-hexadecanoyl, anteiso-C17) -> Carbon dioxide + Phosphatidylethanolamine (14-methyl-hexadecanoyl, anteiso-C17) | cytosol | 4.1.1.65 | - | -
anteisoheptadecanoyl-phosphatidic acid phosphatase | Water + 1,2-dianteisoheptadecanoyl-sn-glycerol 3-phosphate (14-methyl-hexadecanoyl, anteiso-C17) -> 1,2-Dianteisoheptadecanoyl-sn-glycerol + hydrogenphosphate | cytosol | 3.1.3.4 | - | -
anteisoheptadecanoyl-UDP-glucosyltransferase (monoglucosyl) | 1,2-Dianteisoheptadecanoyl-sn-glycerol + UDPglucose <-> proton + Monoglucosyl-1,2 dianteisoheptadecanoylglycerol + UDP | cytosol | - | - | -
anteisoheptadecanoyl-UDP-glucosyltransferase (diglucosyl) | Monoglucosyl-1,2 dianteisoheptadecanoylglycerol + UDPglucose <-> Diglucosyl-1,2 dianteisoheptadecanoylglycerol + proton + UDP | cytosol | - | - | -
anteisoheptadecanoyl-Diacylglycerol kinase | 1,2-Dianteisoheptadecanoyl-sn-glycerol + ATP -> ADP + proton + 1,2-dianteisoheptadecanoyl-sn-glycerol 3-phosphate (14-methyl-hexadecanoyl, anteiso-C17) | cytosol | 2.7.1.107 | OG9_RS07705 | -
isotetradecanoyl-glycerol-3-phosphate O-acyltransferase | Glycerol 3-phosphate + proton + fa1coa,Iso-C14:0 CoA Isotetradecanoyl-CoA -> 1-isotetradecanoyl-sn-glycerol 3-phosphate (12-methyl-tridecanoyl, iso-C14) + Coenzyme A | cytosol | 2.3.1.15 | OG9_RS11300 and OG9_RS14405 | -
isotetradecanoyl-1-acylglycerol-3-phosphate O-acyltransferase | 1-isotetradecanoyl-sn-glycerol 3-phosphate (12-methyl-tridecanoyl, iso-C14) + fa1coa,Iso-C14:0 CoA Isotetradecanoyl-CoA -> Coenzyme A + proton + 1,2-diisotetradecanoyl-sn-glycerol 3-phosphate (12-methyl-tridecanoyl, iso-C14) | cytosol | 2.3.1.51 | OG9_RS13130 | -
isotetradecanoyl-phosphatidate cytidylyltransferase | CTP + proton + 1,2-diisotetradecanoyl-sn-glycerol 3-phosphate (12-methyl-tridecanoyl, iso-C14) -> CDP-1,2-diisotetradecanoylglycerol (12-methyl-tridecanoyl, iso-C14) + Diphosphate | cytosol | 2.7.7.41 | OG9_RS08850 | -
isotetradecanoyl-CDPdiacylglycerolsn-glycerol-3-phosphate 3-phosphatidyltransferase | CDP-1,2-diisotetradecanoylglycerol (12-methyl-tridecanoyl, iso-C14) + Glycerol 3-phosphate -> CMP + proton + Phosphatidylglycerophosphate (12-methyltridecanoyl, iso-C14) | cytosol | 2.7.8.5 | OG9_RS15030 or OG9_RS16690 | -
isopentadecanoyl-glycerol-3-phosphate O-acyltransferase | Glycerol 3-phosphate + proton + fa3coa,Iso-C15:0 CoA Isopentadecanoyl-CoA -> 1-isopentadecanoyl-sn-glycerol 3-phosphate (13-methyl-tetradecanoyl, iso-C15) + Coenzyme A | cytosol | 2.3.1.15 | OG9_RS11300 and OG9_RS14405 | -
isopentadecanoyl-1-acylglycerol-3-phosphate O-acyltransferase | 1-isopentadecanoyl-sn-glycerol 3-phosphate (13-methyl-tetradecanoyl, iso-C15) + fa3coa,Iso-C15:0 CoA Isopentadecanoyl-CoA -> Coenzyme A + proton + 1,2-diisopentadecanoyl-sn-glycerol 3-phosphate (13-methyl-tetradecanoyl, iso-C15) | cytosol | 2.3.1.51 | OG9_RS13130 | -
isopentadecanoyl-phosphatidate cytidylyltransferase | CTP + proton + 1,2-diisopentadecanoyl-sn-glycerol 3-phosphate (13-methyl-tetradecanoyl, iso-C15) -> CDP-1,2-diisopentadecanoylglycerol (13-methyl-tetradecanoyl, iso-C15) + Diphosphate | cytosol | 2.7.7.41 | OG9_RS08850 | -
isopentadecanoyl-CDPdiacylglycerolsn-glycerol-3-phosphate 3-phosphatidyltransferase | CDP-1,2-diisopentadecanoylglycerol (13-methyl-tetradecanoyl, iso-C15) + Glycerol 3-phosphate -> CMP + proton + Phosphatidylglycerophosphate (13-methyltetradecanoyl, iso-C15) | cytosol | 2.7.8.5 | OG9_RS16690 or OG9_RS15030 | -
isohexadecanoyl-glycerol-3-phosphate O-acyltransferase | Glycerol 3-phosphate + proton + fa6coa,Iso-C16:0 CoA Isohexadecanoyl-CoA -> 1-isohexadecanoyl-sn-glycerol 3-phosphate (14-methyl-pentadecanoyl, iso-C16) + Coenzyme A | cytosol | 2.3.1.15 | OG9_RS14405 and OG9_RS11300 | -
isohexadecanoyl-1-acylglycerol-3-phosphate O-acyltransferase | 1-isohexadecanoyl-sn-glycerol 3-phosphate (14-methyl-pentadecanoyl, iso-C16) + fa6coa,Iso-C16:0 CoA Isohexadecanoyl-CoA -> Coenzyme A + proton + 1,2-diisohexadecanoyl-sn-glycerol 3-phosphate (14-methyl-pentadecanoyl, iso-C16) | cytosol | 2.3.1.51 | OG9_RS13130 | -
isohexadecanoyl-phosphatidate cytidylyltransferase | CTP + proton + 1,2-diisohexadecanoyl-sn-glycerol 3-phosphate (14-methyl-pentadecanoyl, iso-C16) -> CDP-1,2-diisohexadecanoylglycerol (14-methyl-pentadecanoyl, iso-C16) + Diphosphate | cytosol | 2.7.7.41 | OG9_RS08850 | -
isohexadecanoyl-CDPdiacylglycerolsn-glycerol-3-phosphate 3-phosphatidyltransferase | CDP-1,2-diisohexadecanoylglycerol (14-methyl-pentadecanoyl, iso-C16) + Glycerol 3-phosphate -> CMP + proton + Phosphatidylglycerophosphate (14-methylpentadecanoyl, iso-C16) | cytosol | 2.7.8.5 | OG9_RS16690 or OG9_RS15030 | -
isoheptadecanoyl-glycerol-3-phosphate O-acyltransferase | Glycerol 3-phosphate + fa11coa, Iso-C17:0 CoA Isoheptadecanoyl-CoA -> 1-isoheptadecanoyl-sn-glycerol 3-phosphate (15-methyl-hexadecanoyl, iso-C17) + Coenzyme A | cytosol | 2.3.1.15 | OG9_RS14405 and OG9_RS11300 | -
isoheptadecanoyl-1-acylglycerol-3-phosphate O-acyltransferase | 1-isoheptadecanoyl-sn-glycerol 3-phosphate (15-methyl-hexadecanoyl, iso-C17) + fa11coa, Iso-C17:0 CoA Isoheptadecanoyl-CoA -> Coenzyme A + 1,2-diisoheptadecanoyl-sn-glycerol 3-phosphate (15-methyl-hexadecanoyl, iso-C17) | cytosol | 2.3.1.51 | OG9_RS13130 | -
isoheptadecanoyl-phosphatidate cytidylyltransferase | CTP + proton + 1,2-diisoheptadecanoyl-sn-glycerol 3-phosphate (15-methyl-hexadecanoyl, iso-C17) -> CDP-1,2-diisoheptadecanoylglycerol (15-methyl-hexadecanoyl, iso-C17) + Diphosphate | cytosol | 2.7.7.41 | OG9_RS08850 | -
isoheptadecanoyl-CDPdiacylglycerolsn-glycerol-3-phosphate 3-phosphatidyltransferase | CDP-1,2-diisoheptadecanoylglycerol (15-methyl-hexadecanoyl, iso-C17) + Glycerol 3-phosphate -> CMP + proton + Phosphatidylglycerophosphate (15-methyl-hexadecanoyl, iso-C17) | cytosol | 2.7.8.5 | OG9_RS16690 or OG9_RS15030 | -
isoheptadecanoyl-Phosphatidylglycerophosphate phosphohydrolase | Water + Phosphatidylglycerophosphate (15-methyl-hexadecanoyl, iso-C17) -> Phosphatidylglycerol (15-methyl-hexadecanoyl, iso-C17) + hydrogenphosphate | cytosol | 3.1.3.27 | - | -
isoheptadecanoyl-CDPdiacylglycerol-serine O-phosphatidyltransferase | CDP-1,2-diisoheptadecanoylglycerol (15-methyl-hexadecanoyl, iso-C17) + L-serine -> CMP + proton + Phosphatidylserine (15-methyl-hexadecanoyl, iso-C17) | cytosol | 2.7.8.8 | - | -
isoheptadecanoyl-phosphatidylserine decarboxylase | proton + Phosphatidylserine (15-methyl-hexadecanoyl, iso-C17) -> Carbon dioxide + Phosphatidylethanolamine (15-methyl-hexadecanoyl, iso-C17) | cytosol | 4.1.1.65 | - | -
isoheptadecanoyl-phosphatidic acid phosphatase | Water + 1,2-diisoheptadecanoyl-sn-glycerol 3-phosphate (15-methyl-hexadecanoyl, iso-C17) -> 1,2-Diisoheptadecanoyl-sn-glycerol + hydrogenphosphate | cytosol | 3.1.3.4 | - | -
isoheptadecanoyl-Diacylglycerol kinase | 1,2-Diisoheptadecanoyl-sn-glycerol + ATP -> ADP + proton + 1,2-diisoheptadecanoyl-sn-glycerol 3-phosphate (15-methyl-hexadecanoyl, iso-C17) | cytosol | 2.7.1.107 | OG9_RS07705 | -
glycerol-3-phosphate cytidylyltransferase | CTP + Glycerol 3-phosphate + proton -> CDPglycerol + Diphosphate | cytosol | 2.7.7.39 | - | -
Glycerol-3-Phosphate Dehydrogenase (NAD) | Glycerol 3-phosphate + Nicotinamide adenine dinucleotide <-> Dihydroxyacetone phosphate + proton + Nicotinamide adenine dinucleotide - reduced | cytosol | 1.1.1.94 | OG9_RS07560 or OG9_RS12230 | -
glycerol-3-phosphate dehydrogenase (NADP) | Glycerol 3-phosphate + Nicotinamide adenine dinucleotide phosphate -> Dihydroxyacetone phosphate + proton + Nicotinamide adenine dinucleotide phosphate - reduced | cytosol | 1.1.1.94 | OG9_RS12230 or OG9_RS07560 | -
glycerol 3 phosphate oxidase | Glycerol 3-phosphate + O2 -> Dihydroxyacetone phosphate + Hydrogen peroxide | cytosol | 1.1.3.21 | OG9_RS15015 | -
Phosphatidylserine syntase (n-C18:0) | CDP-1,2-dioctadecanoylglycerol + L-serine -> CMP + proton + phosphatidylserine (dioctadecanoyl, n-C18:0) | cytosol | 2.7.8.8 | - | -
Phosphatidylserine decarboxylase (n-C18:0) | proton + phosphatidylserine (dioctadecanoyl, n-C18:0) -> Carbon dioxide + phosphatidylethanolamine (dioctadecanoyl, n-C18:0) | cytosol | 4.1.1.65 | - | -
apolipoprotein N acyl transferase | Acetyl-CoA + Water + 2,3,4,5-Tetrahydrodipicolinate <-> N Acetyl L 2 amino 6 oxopimelate + Coenzyme A | cytosol | 2.3.1.- | 1138880.3.15.peg | -
diacylglycerol kinase (n-C12:0) | 1,2-Diacyl-sn-glycerol (didodecanoyl, n-C12:0) + ATP -> ADP + proton + 1,2-didodecanoyl-sn-glycerol 3-phosphate | cytosol | 2.7.1.107 | OG9_RS07705 | -
diacylglycerol kinase (n-C14:0) | 1,2-Diacyl-sn-glycerol (ditetradecanoyl, n-C14:0) + ATP -> ADP + proton + 1,2-ditetradecanoyl-sn-glycerol 3-phosphate | cytosol | 2.7.1.107 | OG9_RS07705 | -
diacylglycerol kinase (n-C14:1) | 1,2-Diacyl-sn-glycerol (ditetradec-7-enoyl, n-C14:1) + ATP -> ADP + proton + 1,2-ditetradec-7-enoyl-sn-glycerol 3-phosphate | cytosol | 2.7.1.107 | OG9_RS07705 | -
diacylglycerol kinase (n-C16:0) | 1,2-Diacyl-sn-glycerol (dihexadecanoyl, n-C16:0) + ATP -> ADP + proton + 1,2-dihexadecanoyl-sn-glycerol 3-phosphate | cytosol | 2.7.1.107 | OG9_RS07705 | -
diacylglycerol kinase (n-C16:1) | 1,2-Diacyl-sn-glycerol (dihexadec-9-enoyl, n-C16:1) + ATP -> ADP + proton + 1,2-dihexadec-9-enoyl-sn-glycerol 3-phosphate | cytosol | 2.7.1.107 | OG9_RS07705 | -
diacylglycerol kinase (n-C18:0) | 1,2-Diacyl-sn-glycerol (dioctadecanoyl, n-C18:0) + ATP -> ADP + proton + 1,2-dioctadecanoyl-sn-glycerol 3-phosphate | cytosol | 2.7.1.107 | OG9_RS07705 | -
diacylglycerol kinase (n-C18:1) | 1,2-Diacyl-sn-glycerol (dioctadec-11-enoyl, n-C18:1) + ATP -> ADP + proton + 1,2-dioctadec-11-enoyl-sn-glycerol 3-phosphate | cytosol | 2.7.1.107 | OG9_RS07705 | -
Glycerophosphodiester Phosphodiesterase (Glycerophosphocholine) | sn-Glycero-3-phosphocholine + Water -> Choline + Glycerol 3-phosphate + proton | cytosol | 3.1.4.2, 3.1.4.46 | OG9_RS17930 or OG9_RS08630 or OG9_RS08350 or OG9_RS08635 | -
Glycerophosphodiester phosphodiesterase (Glycerophosphoethanolamine) | sn-Glycero-3-phosphoethanolamine + Water -> Ethanolamine + Glycerol 3-phosphate + proton | cytosol | 3.1.4.46 | OG9_RS08635 or OG9_RS08350 or OG9_RS17930 or OG9_RS08630 | -
Glycerophosphodiester phosphodiesterase (Glycerophosphoglycerol) | Glycerophosphoglycerol + Water -> Glycerol 3-phosphate + Glycerol + proton | cytosol | 3.1.4.46 | OG9_RS08635 or OG9_RS08350 or OG9_RS17930 or OG9_RS08630 | -
anteisopentadecanoyl-Diacylglycerol kinase | 1,2-Dianteisopentadecanoyl-sn-glycerol + ATP -> ADP + proton + 1,2-dianteisopentadecanoyl-sn-glycerol 3-phosphate (12-methyl-tetradecanoyl, anteiso-C15) | cytosol | 2.7.1.107 | OG9_RS07705 | -
isohexadecanoyl-Diacylglycerol kinase | 1,2-Diisohexadecanoyl-sn-glycerol + ATP -> ADP + proton + 1,2-diisohexadecanoyl-sn-glycerol 3-phosphate (14-methyl-pentadecanoyl, iso-C16) | cytosol | 2.7.1.107 | OG9_RS07705 | -
isopentadecanoyl-Diacylglycerol kinase | 1,2-Diisopentadecanoyl-sn-glycerol + ATP -> ADP + proton + 1,2-diisopentadecanoyl-sn-glycerol 3-phosphate (13-methyl-tetradecanoyl, iso-C15) | cytosol | 2.7.1.107 | OG9_RS07705 | -
isotetradecanoyl-Diacylglycerol kinase | 1,2-Diisotetradecanoyl-sn-glycerol + ATP -> ADP + proton + 1,2-diisotetradecanoyl-sn-glycerol 3-phosphate (12-methyl-tridecanoyl, iso-C14) | cytosol | 2.7.1.107 | OG9_RS07705 | -

Subsystem: Glycerophospholipid metabolism